A KEGG organism pathway
Organism: Geobacter sp. FeAm09 (Prokaryotes > Bacteria > Thermodesulfobacteriota > Geobacter)
Projected from a reference pathway through KEGG orthologs, so not all of it need apply to this organism.

## Reaction sequence 1
1. Malonyl-[acyl-carrier protein] => Malonyl-[acp] methyl ester. S-Adenosyl-L-methionine + Malonyl-[acyl-carrier protein] <=> S-Adenosyl-L-homocysteine + Malonyl-[acp] methyl ester (R09543, EC 2.1.1.197). Catalysed by malonyl-CoA O-methyltransferase: FO488_08350.
2. Malonyl-[acp] methyl ester => 3-Ketoglutaryl-[acp] methyl ester. Malonyl-[acp] methyl ester + Malonyl-[acyl-carrier protein] <=> 3-Ketoglutaryl-[acp] methyl ester + CO2 + Acyl-carrier protein (R10115, EC 2.3.1.179). Catalysed by 3-oxoacyl-[acyl-carrier-protein] synthase II: fabF (FO488_09165), FO488_09775.
3. 3-Ketoglutaryl-[acp] methyl ester => 3-Hydroxyglutaryl-[acp] methyl ester. 3-Ketoglutaryl-[acp] methyl ester + NADPH + H+ <=> 3-Hydroxyglutaryl-[acp] methyl ester + NADP+ (R10116, EC 1.1.1.100). Catalysed by 3-oxoacyl-[acyl-carrier protein] reductase: fabG (FO488_09175), FO488_09780.
4. 3-Hydroxyglutaryl-[acp] methyl ester => Enoylglutaryl-[acp] methyl ester. 3-Hydroxyglutaryl-[acp] methyl ester <=> Enoylglutaryl-[acp] methyl ester + H2O (R10117, EC 4.2.1.59). Catalysed by 3-hydroxyacyl-[acyl-carrier-protein] dehydratase: fabZ (FO488_02950), fabZ (FO488_09180), FO488_09765.
5. Enoylglutaryl-[acp] methyl ester => Glutaryl-[acp] methyl ester. Enoylglutaryl-[acp] methyl ester + NADPH + H+ <=> Glutaryl-[acp] methyl ester + NADP+ (R10118, EC 1.3.1.10). Catalysed by enoyl-[acyl-carrier protein] reductase I: FO488_14590.
6. Glutaryl-[acp] methyl ester => 3-Ketopimeloyl-[acp] methyl ester. Glutaryl-[acp] methyl ester + Malonyl-[acyl-carrier protein] <=> 3-Ketopimeloyl-[acp] methyl ester + CO2 + Acyl-carrier protein (R10119, EC 2.3.1.179). Catalysed by 3-oxoacyl-[acyl-carrier-protein] synthase II: fabF, FO488_09775.
7. 3-Ketopimeloyl-[acp] methyl ester => 3-Hydroxypimeloyl-[acp] methyl ester. 3-Ketopimeloyl-[acp] methyl ester + NADPH + H+ <=> 3-Hydroxypimeloyl-[acp] methyl ester + NADP+ (R10120, EC 1.1.1.100). Catalysed by 3-oxoacyl-[acyl-carrier protein] reductase: fabG, FO488_09780.
8. 3-Hydroxypimeloyl-[acp] methyl ester => Enoylpimeloyl-[acp] methyl ester. 3-Hydroxypimeloyl-[acp] methyl ester <=> Enoylpimeloyl-[acp] methyl ester + H2O (R10121, EC 4.2.1.59). Catalysed by 3-hydroxyacyl-[acyl-carrier-protein] dehydratase: fabZ, FO488_09765.
9. Enoylpimeloyl-[acp] methyl ester => Pimeloyl-[acyl-carrier protein] methyl ester. Enoylpimeloyl-[acp] methyl ester + NADPH + H+ <=> Pimeloyl-[acyl-carrier protein] methyl ester + NADP+ (R10122, EC 1.3.1.10). Catalysed by enoyl-[acyl-carrier protein] reductase I: FO488_14590.
10. Pimeloyl-[acyl-carrier protein] methyl ester => Pimeloyl-[acyl-carrier protein]. Pimeloyl-[acyl-carrier protein] methyl ester + H2O <=> Pimeloyl-[acyl-carrier protein] + Methanol (R09725, EC 3.1.1.85). Catalysed by pimeloyl-[acyl-carrier protein] methyl ester esterase: FO488_08345.

## Reaction sequence 2 (genes listed for only part of it)
1. Pimeloyl-[acyl-carrier protein] => 8-Amino-7-oxononanoate. Reaction R10124. No gene is listed for this step.
2. New starting compound: Pimeloyl-CoA => 8-Amino-7-oxononanoate. Reaction R03210. No gene is listed for this step.
3. 8-Amino-7-oxononanoate => 7,8-Diaminononanoate. S-Adenosyl-L-methionine + 8-Amino-7-oxononanoate <=> S-Adenosyl-4-methylthio-2-oxobutanoate + 7,8-Diaminononanoate (R03231, EC 2.6.1.62). Catalysed by adenosylmethionine---8-amino-7-oxononanoate aminotransferase: bioA (FO488_04825).
4. 7,8-Diaminononanoate => Dethiobiotin. ATP + 7,8-Diaminononanoate + CO2 <=> ADP + Orthophosphate + Dethiobiotin (R03182, EC 6.3.3.3). Catalysed by dethiobiotin synthetase: bioD (FO488_13230).
5. Dethiobiotin => Biotin. Dethiobiotin + Sulfur donor + 2 S-Adenosyl-L-methionine + 2 e- + 2 H+ <=> Biotin + 2 L-Methionine + 2 5'-Deoxyadenosine (R01078, EC 2.8.1.6). Catalysed by biotin synthase: bioB (FO488_13235).

## Further reactions
8-Amino-7-(carboxyamino)nonanoate => Dethiobiotin. 8-Amino-7-(carboxyamino)nonanoate + ATP <=> Dethiobiotin + ADP + Orthophosphate (R12934, EC 6.3.3.3). Catalysed by dethiobiotin synthetase: bioD.
Biotin => Biotinyl-5'-AMP. ATP + Biotin <=> Diphosphate + Biotinyl-5'-AMP (R01074, EC 6.3.4.15). Catalysed by BirA family transcriptional regulator, biotin operon repressor / biotin---[acetyl-CoA-carboxylase] ligase: FO488_06715.
Biotinyl-5'-AMP => Holo-[carboxylase]. Biotinyl-5'-AMP + Apo-[carboxylase] <=> AMP + Holo-[carboxylase] (R05145, EC 6.3.4.15). Catalysed by BirA family transcriptional regulator, biotin operon repressor / biotin---[acetyl-CoA-carboxylase] ligase: FO488_06715.

The pathway described above: Biotin metabolism - Geobacter sp. FeAm09
KEGG pathway gef00780
Class: Metabolism > Metabolism of cofactors and vitamins

## Modules complete in this genome
Pimeloyl-ACP biosynthesis, BioC-BioH pathway, malonyl-ACP => pimeloyl-ACP (M00572)
